AGORA2 Bacteroides ovatus SD CMC 3f: CoA synthesis
Organism: Bacteroides ovatus SD CMC 3f
10 reactions and 8 genes.

1. acyl-carrier protein synthase (ACPS1), EC 2.7.8.7
   apoprotein + CoA → acyl carrier protein + H+ + adenosine 3,5-bismonophosphate(4-)  (cytosol)

2. 3-methyl-2-oxobutanoate hydroxymethyltransferase (MOHMT), EC 2.1.2.11
   3-methyl-2-oxobutanoate + H2O + 5,10-Methylenetetrahydrofolate → 2-Dehydropantoate + 5,6,7,8-Tetrahydrofolate  (cytosol)
   Genes: 702443.3.peg.1180

3. 2 dehydropantoate 2 reductase (DPRr), EC 1.1.1.169
   2-Dehydropantoate + H+ + NADPH ⇌ NADP+ + (R)-Pantoate  (cytosol)
   Genes: 702443.3.peg.34 or 702443.3.peg.5349

4. pantothenate synthase (PANTS), EC 6.3.2.1
   beta-alanine + ATP + (R)-Pantoate → AMP + H+ + (R)-Pantothenate + Diphosphate  (cytosol)
   Genes: 702443.3.peg.1424

5. Pantothenate Kinase (PNTK), EC 2.7.1.33
   ATP + (R)-Pantothenate → D-4-Phosphopantothenate + ADP + H+  (cytosol)
   Genes: 702443.3.peg.2320

6. Phosphopantothenate-Cysteine Ligase (PPNCL3), EC 6.3.2.-, 6.3.2.5
   D-4-Phosphopantothenate + ATP + L-cysteine → N-((R)-4-Phosphopantothenoyl)-L-cysteine + AMP + H+ + Diphosphate  (cytosol)
   Genes: 702443.3.peg.4251

7. Phosphopantothenoylcysteine Decarboxylase (PPCDC), EC 4.1.1.36
   N-((R)-4-Phosphopantothenoyl)-L-cysteine + H+ → CO2 + Pantetheine 4-phosphate  (cytosol)
   Genes: 702443.3.peg.4251

8. Phosphopantetheine Adenylyltransferase (Ec 2.7.7.3) (PTPAT)
   ATP + H+ + Pantetheine 4-phosphate → Dephospho-CoA + Diphosphate  (cytosol)
   Genes: 702443.3.peg.3750

9. Dephospho Coenzyme A Kinase (DPCOAK), EC 2.7.1.24
   ATP + Dephospho-CoA → ADP + CoA + H+  (cytosol)
   Genes: 702443.3.peg.2295

10. (R)-4-Phosphopantothenate:L-Cysteine Ligase Ec:6.3.2.5 (r0671)
   D-4-Phosphopantothenate + CTP + L-cysteine → N-((R)-4-Phosphopantothenoyl)-L-cysteine + CMP + H+ + Diphosphate  (cytosol)
   Genes: 702443.3.peg.4251

Genes: 702443.3.peg.2295, 702443.3.peg.34, 702443.3.peg.5349, 702443.3.peg.1180, 702443.3.peg.1424, 702443.3.peg.2320, 702443.3.peg.4251, 702443.3.peg.3750